One subsystem of EhepatopenaeiTH1 (maureencarey/paradigm), a genome-scale metabolic model of an organism or community that the file does not name: 52 reactions and 5 genes.
The model file names no subsystems; reactions are grouped by the subsystem or pathway that their identifiers have in BiGG, VMH, KEGG or MetaCyc, so a group may be only a fragment of its pathway.

1. Ergosterol reversible transport
   Ergosterol [extracellular space] -> Ergosterol [cytosol]
   Genes: EHP00_1461-t39_1-p1 or EHP00_1531-t39_1-p1
   MetaNetX MNXR97950

2. Glycerol transport via channel
   Glycerol [cytosol] -> Glycerol [extracellular space]
   Genes: EHP00_492-t39_1-p1
   Rhea 29678, 29675; MetaNetX MNXR100343

3. Zymosterol reversible transport
   Zymosterol [extracellular space] -> Zymosterol [cytosol]
   Genes: EHP00_1461-t39_1-p1 or EHP00_1531-t39_1-p1
   MetaNetX MNXR105285

4. Aminophospholipid translocase (pe1801829Z12Z), extracellular
   ATP [cytosol] + H2O [cytosol] + Phosphatidylethanolamine (18:0/18:2(9Z,12Z)) [cytosol] -> ADP [cytosol] + H+ [cytosol] + Phosphatidylethanolamine (18:0/18:2(9Z,12Z)) [extracellular space] + Phosphate [cytosol]
   Genes: EHP00_1475-t39_1-p1
   MetaNetX MNXR102447

5. Aminophospholipid translocase (pe18111Z1829Z12Z), extracellular
   ATP [cytosol] + H2O [cytosol] + Phosphatidylethanolamine (18:1(11Z)/18:2(9Z,12Z)) [cytosol] -> ADP [cytosol] + H+ [cytosol] + Phosphatidylethanolamine (18:1(11Z)/18:2(9Z,12Z)) [extracellular space] + Phosphate [cytosol]
   Genes: EHP00_1475-t39_1-p1
   MetaNetX MNXR102452

6. Aminophospholipid translocase (pe18111Z1835Z9Z12Z), extracellular
   ATP [cytosol] + H2O [cytosol] + Phosphatidylethanolamine (18:1(11Z)/18:3(5Z,9Z,12Z)) [cytosol] -> ADP [cytosol] + H+ [cytosol] + Phosphatidylethanolamine (18:1(11Z)/18:3(5Z,9Z,12Z)) [extracellular space] + Phosphate [cytosol]
   Genes: EHP00_1475-t39_1-p1
   MetaNetX MNXR102453

7. Aminophospholipid translocase (pe1819Z1819Z), extracellular
   ATP [cytosol] + H2O [cytosol] + Phosphatidylethanolamine (18:1(9Z)/18:1(9Z)) [cytosol] -> ADP [cytosol] + H+ [cytosol] + Phosphatidylethanolamine (18:1(9Z)/18:1(9Z)) [extracellular space] + Phosphate [cytosol]
   Genes: EHP00_1475-t39_1-p1
   MetaNetX MNXR102455

8. Aminophospholipid translocase (pe1819Z1845Z9Z12Z15Z), extracellular
   ATP [cytosol] + H2O [cytosol] + Phosphatidylethanolamine (18:1(9Z)/18:4(5Z,9Z,12Z,15Z)) [cytosol] -> ADP [cytosol] + H+ [cytosol] + Phosphatidylethanolamine (18:1(9Z)/18:4(5Z,9Z,12Z,15Z)) [extracellular space] + Phosphate [cytosol]
   Genes: EHP00_1475-t39_1-p1
   MetaNetX MNXR102458

9. Aminophospholipid translocase (pgp18111Z160), extracellular
   ATP [cytosol] + H2O [cytosol] + Phosphatidylglycerophosphate (1-(11Z)-octadecenoyl,2-hexadecanoyl, 18:1(11Z)/16:0) [cytosol] -> ADP [cytosol] + H+ [cytosol] + Phosphatidylglycerophosphate (1-(11Z)-octadecenoyl,2-hexadecanoyl, 18:1(11Z)/16:0) [extracellular space] + Phosphate [cytosol]
   Genes: EHP00_1475-t39_1-p1
   MetaNetX MNXR102556

10. Fecosterol reversible transport
   Fecosterol [extracellular space] -> Fecosterol [cytosol]
   Genes: EHP00_1461-t39_1-p1 or EHP00_1531-t39_1-p1
   MetaNetX MNXR99529

11. Aminophospholipid translocase (pail1819Z160), extracellular
   ATP [cytosol] + H2O [cytosol] + 1-Phosphatidyl-D-myo-inositol (1-(9Z)-octadecenoyl,2-hexadecanoyl, 18:1(9Z)/16:0) [cytosol] -> ADP [cytosol] + H+ [cytosol] + 1-Phosphatidyl-D-myo-inositol (1-(9Z)-octadecenoyl,2-hexadecanoyl, 18:1(9Z)/16:0) [extracellular space] + Phosphate [cytosol]
   Genes: EHP00_1475-t39_1-p1
   MetaNetX MNXR102330

12. Aminophospholipid translocase (pe1801819Z), extracellular
   ATP [cytosol] + H2O [cytosol] + Phosphatidylethanolamine (18:0/18:1(9Z)) [cytosol] -> ADP [cytosol] + H+ [cytosol] + Phosphatidylethanolamine (18:0/18:1(9Z)) [extracellular space] + Phosphate [cytosol]
   Genes: EHP00_1475-t39_1-p1
   MetaNetX MNXR102446

13. Aminophospholipid translocase (pe1819Z1829Z12Z), extracellular
   ATP [cytosol] + H2O [cytosol] + Phosphatidylethanolamine (18:1(9Z)/18:2(9Z,12Z)) [cytosol] -> ADP [cytosol] + H+ [cytosol] + Phosphatidylethanolamine (18:1(9Z)/18:2(9Z,12Z)) [extracellular space] + Phosphate [cytosol]
   Genes: EHP00_1475-t39_1-p1
   MetaNetX MNXR102456

14. Aminophospholipid translocase (pg18111Z160), extracellular
   ATP [cytosol] + H2O [cytosol] + Phosphatidylglycerol (1-(11Z)-octadecenoyl,2-hexadecanoyl, 18:1(11Z)/16:0) [cytosol] -> ADP [cytosol] + H+ [cytosol] + Phosphatidylglycerol (1-(11Z)-octadecenoyl,2-hexadecanoyl, 18:1(11Z)/16:0) [extracellular space] + Phosphate [cytosol]
   Genes: EHP00_1475-t39_1-p1
   MetaNetX MNXR102522

15. Aminophospholipid translocase (pg1819Z160), extracellular
   ATP [cytosol] + H2O [cytosol] + Phosphatidylglycerol (1-(9Z)-octadecenoyl,2-hexadecanoyl, 18:1(9Z)/16:0) [cytosol] -> ADP [cytosol] + H+ [cytosol] + Phosphatidylglycerol (1-(9Z)-octadecenoyl,2-hexadecanoyl, 18:1(9Z)/16:0) [extracellular space] + Phosphate [cytosol]
   Genes: EHP00_1475-t39_1-p1
   MetaNetX MNXR102523

16. Aminophospholipid translocase (pgp1819Z160), extracellular
   ATP [cytosol] + H2O [cytosol] + Phosphatidylglycerophosphate (1-(9Z)-octadecenoyl,2-hexadecanoyl, 18:1(9Z)/16:0) [cytosol] -> ADP [cytosol] + H+ [cytosol] + Phosphatidylglycerophosphate (1-(9Z)-octadecenoyl,2-hexadecanoyl, 18:1(9Z)/16:0) [extracellular space] + Phosphate [cytosol]
   Genes: EHP00_1475-t39_1-p1
   MetaNetX MNXR102557

17. Episterol reversible transport
   Episterol [extracellular space] -> Episterol [cytosol]
   Genes: EHP00_1461-t39_1-p1 or EHP00_1531-t39_1-p1
   MetaNetX MNXR97944

18. Sodium proton antiporter  HNA is 11
   H+ [extracellular space] + Sodium [cytosol] -> H+ [cytosol] + Sodium [extracellular space]
   Genes: EHP00_1237-t39_1-p1
   Rhea 29420, 29419; MetaNetX MNXR101803

19. Aminophospholipid translocase (pe1801835Z9Z12Z), extracellular
   ATP [cytosol] + H2O [cytosol] + Phosphatidylethanolamine (18:0/18:3(5Z,9Z,12Z)) [cytosol] -> ADP [cytosol] + H+ [cytosol] + Phosphatidylethanolamine (18:0/18:3(5Z,9Z,12Z)) [extracellular space] + Phosphate [cytosol]
   Genes: EHP00_1475-t39_1-p1
   MetaNetX MNXR102448

20. Aminophospholipid translocase (pe1801845Z9Z12Z15Z), extracellular
   ATP [cytosol] + H2O [cytosol] + Phosphatidylethanolamine (18:0/18:4(5Z,9Z,12Z,15Z)) [cytosol] -> ADP [cytosol] + H+ [cytosol] + Phosphatidylethanolamine (18:0/18:4(5Z,9Z,12Z,15Z)) [extracellular space] + Phosphate [cytosol]
   Genes: EHP00_1475-t39_1-p1
   MetaNetX MNXR102449

21. Aminophospholipid translocase (pe18111Z1819Z), extracellular
   ATP [cytosol] + H2O [cytosol] + Phosphatidylethanolamine (18:1(11Z)/18:1(9Z)) [cytosol] -> ADP [cytosol] + H+ [cytosol] + Phosphatidylethanolamine (18:1(11Z)/18:1(9Z)) [extracellular space] + Phosphate [cytosol]
   Genes: EHP00_1475-t39_1-p1
   MetaNetX MNXR102451

22. Aminophospholipid translocase (pe18111Z1845Z9Z12Z15Z), extracellular
   ATP [cytosol] + H2O [cytosol] + Phosphatidylethanolamine (18:1(11Z)/18:4(5Z,9Z,12Z,15Z)) [cytosol] -> ADP [cytosol] + H+ [cytosol] + Phosphatidylethanolamine (18:1(11Z)/18:4(5Z,9Z,12Z,15Z)) [extracellular space] + Phosphate [cytosol]
   Genes: EHP00_1475-t39_1-p1
   MetaNetX MNXR102454

23. Aminophospholipid translocase (pe1829Z12Z1835Z9Z12Z), extracellular
   ATP [cytosol] + H2O [cytosol] + Phosphatidylethanolamine (18:2(9Z,12Z)/18:3(5Z,9Z,12Z)) [cytosol] -> ADP [cytosol] + H+ [cytosol] + Phosphatidylethanolamine (18:2(9Z,12Z)/18:3(5Z,9Z,12Z)) [extracellular space] + Phosphate [cytosol]
   Genes: EHP00_1475-t39_1-p1
   MetaNetX MNXR102460

24. Lanosterol reversible transport
   Lanosterol [extracellular space] -> Lanosterol [cytosol]
   Genes: EHP00_1461-t39_1-p1 or EHP00_1531-t39_1-p1
   MetaNetX MNXR101014

25. Aminophospholipid translocase (pail18111Z160), extracellular
   ATP [cytosol] + H2O [cytosol] + 1-Phosphatidyl-D-myo-inositol (1-(11Z)-octadecenoyl,2-hexadecanoyl, 18:1(11Z)/16:0) [cytosol] -> ADP [cytosol] + H+ [cytosol] + 1-Phosphatidyl-D-myo-inositol (1-(11Z)-octadecenoyl,2-hexadecanoyl, 18:1(11Z)/16:0) [extracellular space] + Phosphate [cytosol]
   Genes: EHP00_1475-t39_1-p1
   MetaNetX MNXR102329

26. Aminophospholipid translocase (pe1819Z1835Z9Z12Z), extracellular
   ATP [cytosol] + H2O [cytosol] + Phosphatidylethanolamine (18:1(9Z)/18:3(5Z,9Z,12Z)) [cytosol] -> ADP [cytosol] + H+ [cytosol] + Phosphatidylethanolamine (18:1(9Z)/18:3(5Z,9Z,12Z)) [extracellular space] + Phosphate [cytosol]
   Genes: EHP00_1475-t39_1-p1
   MetaNetX MNXR102457

27. Ca ATPase
   ATP [cytosol] + Calcium [cytosol] + H2O [cytosol] -> ADP [cytosol] + Calcium [extracellular space] + H+ [extracellular space] + Phosphate [cytosol]

28. ATPase  cytosolic, EC 3.6.4.11, 3.6.3.27, 3.6.4.2, 3.6.3.15, 3.6.4.4, 3.6.3.12, 3.6.3.20, 3.6.4.9, 3.6.3.25, 3.6.3.28, 3.6.3.22, 3.6.3.5, 3.6.3.37, 3.6.3.50, 3.6.3.51, 3.6.3.6, 3.6.3.7, 3.6.4.12, 3.6.3.46, 3.6.4.3, 3.6.4.6, 3.6.3.1, 3.6.3.9, 3.6.3.19, 3.6.3.39, 3.6.3.54, 3.6.4.10, 3.6.1.3, 3.6.4.8, 3.6.3.38, 3.6.3.26, 3.6.3.3, 3.6.3.2, 3.6.3.23, 3.6.3.21, 3.6.3.29, 3.6.3.42, 3.6.3.17, 3.6.3.40, 3.6.3.32, 3.6.3.43, 3.6.3.47, 3.6.3.30, 3.6.3.31, 3.6.3.44, 3.6.3.4, 3.6.1.8, 3.6.3.48, 3.6.3.53, 3.6.4.1, 3.6.3.8, 3.6.4.5, 3.6.3.18, 3.6.3.24, 3.6.1.5, 3.6.3.36, 3.6.3.14, 3.6.3.34, 3.6.3.41, 3.6.3.35, 3.6.4.7, 3.6.3.33, 3.6.3.52, 3.6.4.13, 3.6.3.10, 3.6.3.11, 3.6.3.16, 3.6.1.15, 3.6.3.49
   ATP [cytosol] + H2O [cytosol] -> ADP [cytosol] + H+ [extracellular space] + Phosphate [cytosol]
   Rhea 13065, 13066; KEGG R00086; MetaNetX MNXR96131

29. Active transport
   ATP [cytosol] + H2O [cytosol] + Sulfate [cytosol] -> ADP [cytosol] + H+ [cytosol] + Phosphate [cytosol] + Sulfate [extracellular space]
   Rhea 10194, 10193; MetaNetX MNXR105437

30. CAATPS
   ATP [cytosol] + 2 Calcium [cytosol] + H2O [cytosol] -> ADP [cytosol] + 2 Calcium [extracellular space] + H+ [extracellular space] + Phosphate [cytosol]
   MetaNetX MNXR96438

31. Heme Transport by ABCg2
   ATP [cytosol] + H2O [cytosol] + Protoheme C34H30FeN4O4 [cytosol] -> ADP [cytosol] + H+ [cytosol] + Protoheme C34H30FeN4O4 [extracellular space] + Phosphate [cytosol]

32. Maltotetraose transport via ABC system, EC 3.6.3
   ATP [cytosol] + H2O [cytosol] + Maltotetraose [extracellular space] -> ADP [cytosol] + H+ [cytosol] + Maltotetraose [cytosol] + Phosphate [cytosol]
   MetaNetX MNXR101360

33. Uptake of uptake of Hexadecanoate by the enterocytes by the enterocytes
   ATP [cytosol] + CoA [cytosol] + Tetradecanoate (n-C14:0) [extracellular space] -> AMP [cytosol] + Diphosphate [cytosol] + Tetradecanoyl-CoA (n-C14:0CoA) [cytosol]
   MetaNetX MNXR104970

34. Maltopentaose transport via ABC system
   ATP [cytosol] + H2O [cytosol] + Maltopentaose [extracellular space] -> ADP [cytosol] + H+ [cytosol] + Maltopentaose [cytosol] + Phosphate [cytosol]
   MetaNetX MNXR101355

35. Glyceraldehyde facilitated diffusion
   D-Glyceraldehyde [extracellular space] -> D-Glyceraldehyde [cytosol]
   MetaNetX MNXR100311

36. Uptake of Hexadecanoate by the enterocytes, EC 6.2.1.3
   ATP [cytosol] + CoA [cytosol] + Hexadecanoate (n-C16:0) [extracellular space] -> AMP [cytosol] + Palmitoyl-CoA (n-C16:0CoA) [cytosol] + Diphosphate [cytosol]
   MetaNetX MNXR102341

37. Urea transport via facilitate diffusion
   Urea [extracellular space] -> Urea [cytosol]
   Rhea 32799, 32801; MetaNetX MNXR105156

38. L-arginine transport in via sodium symport
   L-Arginine [extracellular space] + Sodium [extracellular space] -> L-Arginine [cytosol] + Sodium [cytosol]
   MetaNetX MNXR95955

39. Transport of L-Histidine with Symport of Sodium And Antiport of Proton by Snat5 Transporter
   H+ [cytosol] + L-Histidine [extracellular space] + Sodium [extracellular space] -> H+ [extracellular space] + L-Histidine [cytosol] + Sodium [cytosol]

40. PAP reversible uniport
   Adenosine 3',5'-bisphosphate [extracellular space] <-> Adenosine 3',5'-bisphosphate [cytosol]
   MetaNetX MNXR102382

41. S adenosyl L methionine transport in via proton symport
   S-Adenosyl-L-methionine [extracellular space] + H+ [extracellular space] -> S-Adenosyl-L-methionine [cytosol] + H+ [cytosol]
   MetaNetX MNXR95810

42. L-leucine transport in via sodium symport
   L-Leucine [extracellular space] + Sodium [extracellular space] -> L-Leucine [cytosol] + Sodium [cytosol]
   Rhea 29264, 29263; MetaNetX MNXR101056

43. L-valine transport via diffusion (extracellular to cytosol)
   L-Valine [extracellular space] -> L-Valine [cytosol]
   Rhea 29703, 29705; MetaNetX MNXR105190

44. Transport of L-Cysteine into the cell coupled with co-transport with Sodium and counter transport with proton by SNAT5 transporter.
   L-Cysteine [extracellular space] + H+ [cytosol] + Sodium [extracellular space] -> L-Cysteine [cytosol] + H+ [extracellular space] + Sodium [cytosol]
   MetaNetX MNXR97010

45. LYStiDF
   L-Lysine [extracellular space] -> L-Lysine [cytosol]
   MetaNetX MNXR101269

46. L-leucine transport via diffusion
   L-Leucine [extracellular space] -> L-Leucine [cytosol]
   MetaNetX MNXR101057

47. H2O transport via diffusion
   H2O [extracellular space] <-> H2O [cytosol]
   Rhea 29670, 29668; MetaNetX MNXR98641

48. Hexadecanoate  n C160  transport in via uniport
   Hexadecanoate (n-C16:0) [extracellular space] <-> Hexadecanoate (n-C16:0) [cytosol]
   Rhea 45257, 45258; MetaNetX MNXR99101

49. Major Facilitator(MFS) TCDB:2.A.1.44.1
   L-Threonine [extracellular space] -> L-Threonine [cytosol]
   Rhea 35020, 35022; MetaNetX MNXR104852

50. Transport of Glycerophosphoric Acid
   Glycerol 3-phosphate [extracellular space] -> Glycerol 3-phosphate [cytosol]

51. ATP-binding Cassette (ABC) TCDB:3.A.1.208.15
   ATP [cytosol] + Reduced glutathione [cytosol] + H2O [cytosol] -> ADP [cytosol] + Reduced glutathione [extracellular space] + H+ [cytosol] + Phosphate [cytosol]
   Rhea 29793, 29787; MetaNetX MNXR100447

52. Glutathione transport
   Reduced glutathione [extracellular space] -> Reduced glutathione [cytosol]
   MetaNetX MNXR100449

Genes: EHP00_1461-t39_1-p1, EHP00_1531-t39_1-p1, EHP00_492-t39_1-p1, EHP00_1475-t39_1-p1, EHP00_1237-t39_1-p1

Subsystem: Transport, extracellular